A KEGG organism pathway
Organism: Achromobacter sp. AONIH1 (Prokaryotes > Bacteria > Betaproteobacteria > Achromobacter)
Derived from the reference map by orthology, which does not show that the pathway is active here.

Reaction sequence 1
1) Acetyl-CoA <=> Acetyl phosphate. Acetyl-CoA + Orthophosphate <=> CoA + Acetyl phosphate (R00230, EC 2.3.1.8). Catalysed by phosphate acetyltransferase: C2U31_18830, C2U31_28370.
2) Acetyl phosphate <=> Acetate. ATP + Acetate <=> ADP + Acetyl phosphate (R00315, EC 2.7.2.1). Catalysed by acetate kinase: C2U31_28375, C2U31_11105.

Further reactions
  Sulfoacetaldehyde => Acetyl phosphate + Sulfite. Sulfoacetaldehyde + Orthophosphate <=> Acetyl phosphate + Sulfite (R05651, EC 2.3.3.15). Catalysed by sulfoacetaldehyde acetyltransferase: xsc (C2U31_18825).
  Taurine => Sulfoacetaldehyde. Taurine + H2O + 2 Ferricytochrome c <=> Sulfoacetaldehyde + Ammonia + 2 Ferrocytochrome c + 2 H+ (R01685, EC 1.4.2.-). Catalysed by taurine dehydrogenase small subunit: C2U31_18885; taurine dehydrogenase large subunit: C2U31_18890.
  Taurine => 5-L-Glutamyl-taurine. (5-L-Glutamyl)-peptide + Taurine <=> Peptide + 5-L-Glutamyl-taurine (R01687, EC 2.3.2.2). Catalysed by gamma-glutamyltranspeptidase / glutathione hydrolase: C2U31_28245, C2U31_12320, C2U31_08605, ggt (C2U31_17755), ggt (C2U31_09290).

This pathway is Taurine and hypotaurine metabolism - Achromobacter sp. AONIH1.
KEGG pathway achr00430
Class: Metabolism > Metabolism of other amino acids

Modules complete in this genome
  Phosphate acetyltransferase-acetate kinase pathway, acetyl-CoA => acetate (M00579)
